28025.291 (emmamglass/ProbioticsAndWomensHealth): Ubiquinone and other terpenoid-quinone biosynthesis
Organism: Bifidobacterium animalis
7 reactions and 7 genes.
The model file names no subsystems; reactions are grouped by the subsystem or pathway that their identifiers have in BiGG, VMH, KEGG or MetaCyc, so a group may be only a fragment of its pathway.
Identifiers like bla:BLA_0292 are KEGG genes, often of other species, which seem to stand in for this genome's matching genes.

reaction | equation | compartment | EC | gene rule | PMID
Tyrosine Transaminase | L-Tyrosine + 2-Oxoglutarate <=> p-hydroxyphenylpyruvate + L-Glutamate | cytosol | 2.6.1.1, 2.6.1.5, 2.6.1.57 | bla:BLA_0292 or arp:NIES39_C02340 or bla:BLA_0802 or bla:BLA_0243 | -
R08774 | S-Adenosyl-L-methionine + 2-Polyprenyl-6-methoxy-1,4-benzoquinone <=> 2-Polyprenyl-3-methyl-6-methoxy-1,4-benzoquinone + S-Adenosyl-homocysteine + H+ | cytosol | 2.1.1.201 | shy:SHJG_8678 or gln:F1C58_01450 | -
S-Adenosyl-L-Methione:Demethylmenaquinone Methyltransferase | 2dmmq7 + S-Adenosyl-L-methionine <=> mql7 + S-Adenosyl-homocysteine + H+ | cytosol | 2.1.1.163 | shy:SHJG_8678 or gln:F1C58_01450 | -
S-adenosyl-L-methione:demethylmenaquinol methyltransferase | Demethylmenaquinol + S-Adenosyl-L-methionine <=> Menaquinol + S-Adenosyl-homocysteine + H+ | cytosol | 2.1.1.163 | shy:SHJG_8678 or gln:F1C58_01450 | -
rxn03397_c | 2-Octaprenyl-6-methoxy-1,4-benzoquinone + S-Adenosyl-L-methionine => 2-Octaprenyl-3-methyl-6-methoxy-1,4-benzoquinone + S-Adenosyl-homocysteine + H+ | cytosol | 2.1.1.201 | shy:SHJG_8678 or gln:F1C58_01450 | -
rxn04673 | 1-4-Dihydroxy-2-naphthoate + Phytyl diphosphate => Demethylphylloquinone + CO2 + PPi + 2 H+ | cytosol | 2.5.1.- | blc:Balac_0445 | -
rxn04674 | Demethylphylloquinone + S-Adenosyl-L-methionine => Vitamin K1 + S-Adenosyl-homocysteine + H+ | cytosol | 2.1.1.163 | shy:SHJG_8678 or gln:F1C58_01450 | -